De Novo Triacylglycerol Biosynthesis TG(8:0/14:0/14:0) (SMP0026891, PW027766)

Organism: Homo sapiens
Category: Metabolite Pathway / Metabolic

Steps
1. NADH + Dihydroxyacetone phosphate + Hydrogen Ion => NAD + Glycerol 3-phosphate; catalysed by Glycerol-3-phosphate dehydrogenase [NAD(+)], cytoplasmic (GPD1)
2. Octanoyl-CoA + Glycerol 3-phosphate => Coenzyme A + LPA(8:0/0:0); catalysed by Glycerol-3-phosphate acyltransferase 1, mitochondrial (GPAM)
3. LPA(8:0/0:0) + Tetradecanoyl-CoA => Coenzyme A + PA(8:0/14:0); catalysed by 1-acyl-sn-glycerol-3-phosphate acyltransferase alpha (AGPAT1)
4. Water + PA(8:0/14:0) => DG(8:0/14:0/0:0) + Phosphate; catalysed by Phosphatidate phosphatase LPIN1 (LPIN1)
5. DG(8:0/14:0/0:0) + Tetradecanoyl-CoA => Coenzyme A + TG(8:0/14:0/14:0); catalysed by Diacylglycerol O-acyltransferase 1 (DGAT1)

Linked pathways
Glycolysis via Dihydroxyacetone phosphate

Proteins
Glycerol-3-phosphate acyltransferase 1, mitochondrial (GPAM, Q9HCL2); Glycerol-3-phosphate dehydrogenase [NAD(+)], cytoplasmic (GPD1, P21695); 1-acyl-sn-glycerol-3-phosphate acyltransferase alpha (AGPAT1, Q99943); Diacylglycerol O-acyltransferase 1 (DGAT1, O75907); Phosphatidate phosphatase LPIN1 (LPIN1, Q14693)

Metabolites
Coenzyme A; DG(8:0/14:0/0:0); Dihydroxyacetone phosphate; Glycerol 3-phosphate; Hydrogen Ion; LPA(8:0/0:0); NAD; NADH; Octanoyl-CoA; PA(8:0/14:0); Phosphate; TG(8:0/14:0/14:0); Tetradecanoyl-CoA; Water

Summary
A triglyceride (TG, triacylglycerol, TAG, or triacylglyceride) is an ester derived from glycerol and three fatty acids. Triglycerides are the main constituents of body fat in humans and other animals, as well as vegetable fat. They are also present in the blood to enable the bidirectional transference of adipose fat and blood glucose from the liver, and are a major component of human skin oils. (Wikipedia) De novo biosynthesis of triglycerides is also known as the phosphatidic acid pathway, and it is mainly associated with the liver and adipose tissue. All membrane-localized enzymes are coloured dark green in the image. First, dihydroxyacetone phosphate (or glycerone phosphate) from glycolysis is used by the cytosolic enzyme glycerol-3-phosphate dehydrogenase [NAD(+)] to synthesize sn-glycerol 3-phosphate. Second, the mitochondrial outer membrane enzyme glycerol-3-phosphate acyltransferase esterifies an acyl-group to the sn-1 position of sn-glycerol 3-phosphate to form 1-acyl-sn-glycerol 3-phosphate (lysophosphatidic acid or LPA). The next three steps are localized to the endoplasmic reticulum membrane. The enzyme 1-acyl-sn-glycerol-3-phosphate acyltransferase converts LPA into phosphatidic acid (1,2-diacyl-sn-glycerol 3-phosphate) by esterifying an acyl-group to the sn-2 position of the glycerol backbone. Next, magnesium-dependent phosphatidate phosphatase catalyzes the conversion of phosphatidic acid into diacylglycerol. Last, the enzyme diacylglycerol O-acyltransferase synthesizes triacylglycerol from diacylglycerol and a fatty acyl-CoA.

References
PMID 18238778, PMID 21873652, PMID 16214399, PMID 8944226, PMID 24549054, PMID 7772607, PMID 14702039, PMID 17974005